AGORA 1.03 Salmonella enterica enterica sv Typhimurium LT2: Purine synthesis
Organism: Salmonella enterica enterica sv Typhimurium LT2
13 reactions and 13 genes.

reaction | equation | compartment | EC | gene rule | PMID
adenylsuccinate lyase | N6-(1,2-Dicarboxyethyl)-AMP <=> AMP + Fumarate | cytosol | 4.3.2.2 | 99287.1.peg.1193 | -
adenylosuccinate lyase | (S)-2-[5-Amino-1-(5-phospho-D-ribosyl)imidazole-4-carboxamido]succinate <=> 5-Amino-1-(5-Phospho-D-ribosyl)imidazole-4-carboxamide + Fumarate | cytosol | 4.3.2.2 | 99287.1.peg.1193 | -
Phosphoribosylaminoimidazolecarboxamide Formyltransferase | 10-Formyltetrahydrofolate + 5-Amino-1-(5-Phospho-D-ribosyl)imidazole-4-carboxamide <=> 5-Formamido-1-(5-phospho-D-ribosyl)imidazole-4-carboxamide + 5,6,7,8-Tetrahydrofolate | cytosol | 2.1.2.3 | 99287.1.peg.4018 | -
IMP Cyclohydrolase | H2O + IMP <=> 5-Formamido-1-(5-phospho-D-ribosyl)imidazole-4-carboxamide | cytosol | 2.1.2.3, 3.5.4.10 | 99287.1.peg.4018 | -
Glutamine Phosphoribosyldiphosphate Amidotransferase | L-glutamine + H2O + 5-Phospho-alpha-D-ribose 1-diphosphate => L-glutamate(1-) + Diphosphate + 5-Phospho-beta-D-ribosylamine | cytosol | 2.4.2.14 | 99287.1.peg.2285 | -
phosphoribosylglycinamide synthetase | ATP + Glycine + 5-Phospho-beta-D-ribosylamine => ADP + N1-(5-Phospho-D-ribosyl)glycinamide + H+ + phosphate | cytosol | - | 99287.1.peg.4017 | -
phosphoribosylglycinamide formyltransferase, irreversible | 10-Formyltetrahydrofolate + N1-(5-Phospho-D-ribosyl)glycinamide => N2-Formyl-N1-(5-phospho-D-ribosyl)glycinamide + H+ + 5,6,7,8-Tetrahydrofolate | cytosol | - | 99287.1.peg.1823 or 99287.1.peg.2416 | -
Phosphoribosylformylglycinamidine Synthase | ATP + N2-Formyl-N1-(5-phospho-D-ribosyl)glycinamide + L-glutamine + H2O => ADP + 2-(Formamido)-N1-(5-phospho-D-ribosyl)acetamidine + L-glutamate(1-) + H+ + phosphate | cytosol | 6.3.5.3 | 946034.3.peg.4061 and 946034.3.peg.4062 | -
phosphoribosylaminoimidazole synthase | ATP + 2-(Formamido)-N1-(5-phospho-D-ribosyl)acetamidine => ADP + 5-amino-1-(5-phospho-D-ribosyl)imidazole + 2 H+ + phosphate | cytosol | 6.3.3.1 | 99287.1.peg.2415 | -
Phosphoribosylaminoimidazole carboxylase | 5-amino-1-(5-phospho-D-ribosyl)imidazole + ATP + Bicarbonate => 5-amino-1-(5-phospho-D-ribosyl)imidazole-4-carboxylate + ADP + H+ + phosphate | cytosol | - | 99287.1.peg.518 and 99287.1.peg.519 | -
phosphoribosylaminoimidazolesuccinocarboxamide synthase | 5-amino-1-(5-phospho-D-ribosyl)imidazole-4-carboxylate + L-aspartate(1-) + ATP => (S)-2-[5-Amino-1-(5-phospho-D-ribosyl)imidazole-4-carboxamido]succinate + ADP + H+ + phosphate | cytosol | 6.3.2.6 | 99287.1.peg.2403 | -
GAR transformylase-T | ATP + Formate + N1-(5-Phospho-D-ribosyl)glycinamide => ADP + N2-Formyl-N1-(5-phospho-D-ribosyl)glycinamide + H+ + phosphate | cytosol | 2.1.2, 2.1.2.- | 99287.1.peg.1823 | -
Insosine Kinase | ATP + Inosine => ADP + H+ + IMP | cytosol | 2.7.1.73 | 99287.1.peg.476 | -

Genes: 99287.1.peg.1193, 99287.1.peg.4018, 99287.1.peg.518, 99287.1.peg.519, 99287.1.peg.1823, 99287.1.peg.2416, 99287.1.peg.2285, 99287.1.peg.476, 99287.1.peg.4017, 99287.1.peg.2415, 99287.1.peg.2403, 946034.3.peg.4061, 946034.3.peg.4062